Methane metabolism in an organism or community that the file does not name
Subsystem of Ochrobactrum_A_rhizosphaerae_MAG_02__testmultiplegenomes.RAST.fbamodel (TheMEMOLab/SalmonMicrobialGenomeAtlas_SMGA), a genome-scale metabolic model of an organism or community that the file does not name. It holds 5 reactions and 6 genes.
The model file names no subsystems; reactions are grouped by the subsystem or pathway that their identifiers have in BiGG, VMH, KEGG or MetaCyc, so a group may be only a fragment of its pathway.

reaction | equation | compartment | EC | gene rule | PMID
D-Fructose-1,6-bisphosphate 1-phosphohydrolase | H2O + D-fructose-1,6-bisphosphate => Phosphate + D-fructose-6-phosphate | cytosol_0 | 3.1.3.11 | Ochrobactrum_A_rhizosphaerae_MAG_02__testmultiplegenomes.RAST.CDS.2113 or Ochrobactrum_A_rhizosphaerae_MAG_02__testmultiplegenomes.RAST.CDS.2794 | -
D fructose 1 6 bisphosphate D glyceraldehyde 3 phosphate lyase glycerone phosphate forming | D-fructose-1,6-bisphosphate <=> Glycerone-phosphate + Glyceraldehyde3-phosphate | cytosol_0 | 4.1.2.13 | Ochrobactrum_A_rhizosphaerae_MAG_02__testmultiplegenomes.RAST.CDS.2112 or Ochrobactrum_A_rhizosphaerae_MAG_02__testmultiplegenomes.RAST.CDS.738 | -
S-(hydroxymethyl)glutathione dehydrogenase | NAD + S-(Hydroxymethyl)glutathione <=> NADH + H+ + S-Formylglutathione | cytosol_0 | 1.-.-.-, 1.1.1.284 | Ochrobactrum_A_rhizosphaerae_MAG_02__testmultiplegenomes.RAST.CDS.3137 | -
S-Formylglutathione hydrolase | H2O + S-Formylglutathione <=> GSH + Formate + H+ | cytosol_0 | 3.1.2.12 | Ochrobactrum_A_rhizosphaerae_MAG_02__testmultiplegenomes.RAST.CDS.3134 | -
S-(hydroxymethyl)glutathione synthase | GSH + Formaldehyde <=> S-(Hydroxymethyl)glutathione | cytosol_0 | 4.4.1.22 | unknown gene | -